One subsystem of Halomonas_RAST (EnuhBlaise/Halomonas-elongata-Genome-Scale-Model), a genome-scale metabolic model of an organism or community that the file does not name: 3 reactions and 12 genes.
The model file names no subsystems; reactions are grouped by the subsystem or pathway that their identifiers have in BiGG, VMH, KEGG or MetaCyc, so a group may be only a fragment of its pathway.

reaction | equation | compartment | EC | gene rule | PMID
L-arginine transport via ABC system | ATP [cytosol] + H2O [cytosol] + L-Arginine [extracellular space] => ADP [cytosol] + L-Arginine [cytosol] + H+ [cytosol] + Phosphate [cytosol] | several | 3.6.3.21 | (fig_6666666_879901_peg_1493 and fig_6666666_879901_peg_1494) or (fig_6666666_879901_peg_12 and fig_6666666_879901_peg_1482 and fig_6666666_879901_peg_1832) or (fig_6666666_879901_peg_1216 and fig_6666666_879901_peg_1217 and fig_6666666_879901_peg_1482) | -
L-lysine transport via ABC system | ATP [cytosol] + H2O [cytosol] + L-Lysine [extracellular space] => ADP [cytosol] + H+ [cytosol] + L-Lysine [cytosol] + Phosphate [cytosol] | several | 3.6.3.21 | fig_6666666_879901_peg_1216 and fig_6666666_879901_peg_1217 and fig_6666666_879901_peg_1482 | -
L-threonine transport via ABC system | ATP [cytosol] + H2O [cytosol] + L-Threonine [extracellular space] => ADP [cytosol] + H+ [cytosol] + Phosphate [cytosol] + L-Threonine [cytosol] | several | - | fig_6666666_879901_peg_425 or (fig_6666666_879901_peg_422 and fig_6666666_879901_peg_423 and fig_6666666_879901_peg_424 and fig_6666666_879901_peg_425 and fig_6666666_879901_peg_806) | -

Genes: fig_6666666_879901_peg_1493, fig_6666666_879901_peg_1494, fig_6666666_879901_peg_12, fig_6666666_879901_peg_1482, fig_6666666_879901_peg_1832, fig_6666666_879901_peg_1216, fig_6666666_879901_peg_1217, fig_6666666_879901_peg_425, fig_6666666_879901_peg_422, fig_6666666_879901_peg_423, fig_6666666_879901_peg_424, fig_6666666_879901_peg_806

Subsystem: ATP-driven transport